Inorganic Ion Transport and Metabolism in Prevotella loescheii DSM 19665 JCM 12249 ATCC 15930
Subsystem of EMBL GEMs Prevotella loescheii DSM 19665 JCM 12249 ATCC 15930, a genome-scale metabolic model of Prevotella loescheii DSM 19665 JCM 12249 ATCC 15930. It holds 21 reactions and 9 genes.
The model file names no subsystems; reactions are grouped by the subsystem or pathway that their identifiers have in BiGG, VMH, KEGG or MetaCyc, so a group may be only a fragment of its pathway.

reaction | equation | compartment | EC | gene rule | PMID
Calcium / sodium antiporter (1:1) | Calcium [cytosol] + Sodium [periplasm] <-> Sodium [cytosol] + Calcium [periplasm] | several | - | WP_025790031.1 | -
Cadmium (+2) transport in via permease (no H+) | Cadmium [periplasm] -> Cadmium [cytosol] | several | - | - | -
Chloride transport out via proton antiport (2:1) (periplasm) | H+ [cytosol] + 2 Chloride [periplasm] -> 2 Chloride [cytosol] + H+ [periplasm] | several | - | F453_RS0102070 [WP_018966506_1] | -
Cobalt transport in via permease (no H+) | Co2+ [periplasm] -> Co2+ [cytosol] | several | - | - | -
Copper transport in via permease (no H+) | Cu2+ [periplasm] -> Cu2+ [cytosol] | several | - | - | -
Iron (II) transport via ABC system (periplasm) | ATP [cytosol] + H2O [cytosol] + Fe2+ [periplasm] -> ADP [cytosol] + Fe2+ [cytosol] + H+ [cytosol] + Phosphate [cytosol] | several | - | era [WP_018968033_1] or obgE [WP_025789904_1] | -
Fe-enterobactin transport via ABC system (periplasm) | ATP [cytosol] + H2O [cytosol] + Fe-enterobactin [periplasm] -> ADP [cytosol] + Fe-enterobactin [cytosol] + H+ [cytosol] + Phosphate [cytosol] | several | 3.6.3.34 | - | -
Fe-enterobactin reduction (Fe(III)-unloading) | FADH2 + 2 Fe-enterobactin -> 2 Enterochelin + FAD + 2 Fe2+ + 2 H+ | cytosol | - | - | -
Enterochelin transport (secretion periplasm) | Enterochelin [periplasm] + H+ [periplasm] -> H+ [cytosol] + Enterochelin [extracellular space] | several | - | - | -
Potassium transport in via proton symport (periplasm) | H+ [periplasm] + Potassium [periplasm] -> H+ [cytosol] + Potassium [cytosol] | several | - | trkA [WP_018967589_1] or (F453_RS0108210 [WP_009163224_1] and trkA [WP_018967589_1]) | -
Magnesium (Mg+2) ABC transporter (ubtake, periplasm) | ATP [cytosol] + H2O [cytosol] + Magnesium [periplasm] -> ADP [cytosol] + H+ [cytosol] + Magnesium [cytosol] + Phosphate [cytosol] | several | 3.6.3.2 | F453_RS0106290 [WP_009235916_1] | -
Sodium transport out via proton antiport (cytoplasm to periplasm) | Sodium [cytosol] + H+ [periplasm] -> H+ [cytosol] + Sodium [periplasm] | several | - | F453_RS0110525 [WP_018967972_1] | -
Ammonia reversible transport (periplasm) | Ammonium [periplasm] <-> Ammonium [cytosol] | several | - | none (spontaneous) | -
Nickle (Ni+2) transport out via proton antiport (periplasm) | Nickel [cytosol] + H+ [periplasm] -> H+ [cytosol] + Nickel [periplasm] | several | - | - | -
Nitrite transport in via proton symport, reversible (periplasm) | H+ [periplasm] + Nitrite [periplasm] <-> H+ [cytosol] + Nitrite [cytosol] | several | - | - | -
NO transport (diffusion) | Nitric oxide [periplasm] <-> Nitric oxide [cytosol] | several | - | none (spontaneous) | -
Salmochelin S4 Fe III transport via ABC system periplasm | ATP [cytosol] + H2O [cytosol] + Salmochelin-S4-Fe-III [periplasm] -> ADP [cytosol] + H+ [cytosol] + Phosphate [cytosol] + Salmochelin-S4-Fe-III [cytosol] | several | - | - | -
Salmochelin S4 Fe III reduction Fe III unloading | FADH2 + 2 Salmochelin-S4-Fe-III -> FAD + 2 Fe2+ + 2 H+ + 2 Salmochelin-S4 | cytosol | - | - | -
Salmochelin S4 transport secretion periplasm | H+ [periplasm] + Salmochelin-S4 [periplasm] -> H+ [cytosol] + Salmochelin-S4 [extracellular space] | several | - | - | -
Sulfate transport in via proton symport (periplasm to cytoplasm) | H+ [periplasm] + Sulfate [periplasm] -> H+ [cytosol] + Sulfate [cytosol] | several | - | - | -
Zinc (Zn+2) ABC transporter, efflux (periplasm) | ATP [cytosol] + H2O [cytosol] + Zinc [cytosol] -> ADP [cytosol] + H+ [cytosol] + Phosphate [cytosol] + Zinc [periplasm] | several | 3.6.3.5 | F453_RS0102475 [WP_018966581_1] | -